Thiamine metabolism in Saccharomyces cerevisiae S288C
Subsystem of The Consensus Genome-Scale Metabolic Model of Yeast (hongzhonglu/digital_cell_course), a genome-scale metabolic model of Saccharomyces cerevisiae S288C. It holds 11 reactions and 6 genes.

1. 4-amino-5-hydroxymethyl-2-methylpyrimidine synthetase
   5'-phosphoribosyl-5-aminoimidazole → 4-amino-5-hydroxymethyl-2-methylpyrimidine + glycolaldehyde + H+ + phosphate  (cytoplasm)
   Genes: THI5 [YFL058W]
   Note: model.S(601,2491) curated (PR #222)

2. hydroxymethylpyrimidine kinase (ATP), EC 2.7.1.49, 2.7.4.7
   4-amino-5-hydroxymethyl-2-methylpyrimidine + ATP → 4-amino-2-methyl-5-phosphomethylpyrimidine + ADP + H+  (cytoplasm)
   Genes: THI20 [YOL055C] or THI21 [YPL258C] or THI22 [YPR121W]

3. phosphomethylpyrimidine kinase, EC 2.7.1.49, 2.7.4.7
   4-amino-2-methyl-5-phosphomethylpyrimidine + ATP → 4-amino-2-methyl-5-diphosphomethylpyrimidine + ADP  (cytoplasm)
   Genes: THI20 [YOL055C] or THI21 [YPL258C] or THI22 [YPR121W]
   Evidence: PMID 10383756

4. thiamine-phosphate diphosphorylase, EC 2.5.1.3, 2.7.1.50
   4-amino-2-methyl-5-diphosphomethylpyrimidine + 4-methyl-5-(2-phosphonooxyethyl)thiazole + H+ → diphosphate + TMP  (cytoplasm)
   Genes: THI6 [YPL214C]

5. thiamine-phosphate kinase
   ATP + TMP → ADP + TDP  (cytoplasm)

6. thiamine phosphate synthase, EC 2.5.1.3
   4-amino-2-methyl-5-diphosphomethylpyrimidine + 2 H+ + 2-(2-carboxy-4-methylthiazol-5-yl)ethyl phosphate ⇌ CO2 + diphosphate + TMP  (cytoplasm)
   Genes: THI6 [YPL214C]
   Note: New rxns from databases curation (PR #304)

7. thiaminase
   H2O + thiamine → 4-amino-5-hydroxymethyl-2-methylpyrimidine + 5-(2-hydroxyethyl)-4-methylthiazole + H+  (cytoplasm)

8. hydroxyethylthiazole kinase, EC 2.5.1.3, 2.7.1.50
   5-(2-hydroxyethyl)-4-methylthiazole + ATP → 4-methyl-5-(2-phosphonooxyethyl)thiazole + ADP + H+  (cytoplasm)
   Genes: THI6 [YPL214C]

9. thiazole phosphate synthesis (ribose 5-phosphate)
   H+ + L-cysteine + L-glycine + O-acetyl-L-homoserine + ribose-5-phosphate → 4-methyl-5-(2-phosphonooxyethyl)thiazole + acetate + ammonium + CO2 + gamma-aminobutyrate + 3 H2O + pyruvate  (cytoplasm)

10. thiazole phosphate synthesis (xylulose 5-phosphate)
   D-xylulose 5-phosphate + H+ + L-cysteine + L-glycine + O-acetyl-L-homoserine → 4-methyl-5-(2-phosphonooxyethyl)thiazole + acetate + ammonium + CO2 + gamma-aminobutyrate + 3 H2O + pyruvate  (cytoplasm)

11. farnesyl diphosphatase, EC 3.1.7.6
   farnesyl diphosphate + H2O → diphosphate + farnesol  (cytoplasm)
   Genes: PHO8 [YDR481C]
   Note: New rxns from databases curation (PR #304)